Sphingolipid metabolism in Saccharomyces cerevisiae S288C
Subsystem of Results_151012_glucose_0.25_iMM904_NADcorrected_1127_FTHFLm_YPD (tlawrence3/Tasmanian-Devil), a genome-scale metabolic model of Saccharomyces cerevisiae S288C. It holds 12 reactions and 2 genes.
The model file names no subsystems; reactions are grouped by the subsystem or pathway that their identifiers have in BiGG, VMH, KEGG or MetaCyc, so a group may be only a fragment of its pathway.

- H2O + 0.01 Inositol phosphorylceramide ceramide 1 24C yeast specific → Ceramide 1 Sphinganinen C240 + H + 1D myo Inositol 1 phosphate in the cytosol. Inositol phosphorylceramide  ceramide 1  24C  phospholipase C, encoded by ISC1.
- Ceramide 1 Sphinganinen C240 + 0.01 phosphatidyl 1D myo inositol yeast specific → 0.01 1 2 Diacylglycerol yeast specific + 0.01 Inositol phosphorylceramide ceramide 1 24C yeast specific in the cytosol. Inositol phosphorylceramide synthase  ceramide 1  24C   yeast specific, encoded by AUR1.
- H2O + 0.01 Inositol phosphorylceramide ceramide 1 26C yeast specific → Ceramide 1 Sphinganinen C260 + H + 1D myo Inositol 1 phosphate in the cytosol. Inositol phosphorylceramide  ceramide 1  26C  phospholipase C, encoded by ISC1.
- Ceramide 1 Sphinganinen C260 + 0.01 phosphatidyl 1D myo inositol yeast specific → 0.01 1 2 Diacylglycerol yeast specific + 0.01 Inositol phosphorylceramide ceramide 1 26C yeast specific in the cytosol. Inositol phosphorylceramide synthase  ceramide 1  26C   yeast specific, encoded by AUR1.
- H2O + 0.01 Inositol phosphorylceramide ceramide 2 24C yeast specific → Ceramide 2 Phytosphingosinen C240 + H + 1D myo Inositol 1 phosphate in the cytosol. Inositol phosphorylceramide  ceramide 2  24C  phospholipase C, encoded by ISC1.
- Ceramide 2 Phytosphingosinen C240 + 0.01 phosphatidyl 1D myo inositol yeast specific → 0.01 1 2 Diacylglycerol yeast specific + 0.01 Inositol phosphorylceramide ceramide 2 24C yeast specific in the cytosol. Inositol phosphorylceramide synthase  ceramide 2  24C   yeast specific, encoded by AUR1.
- H2O + 0.01 Inositol phosphorylceramide ceramide 2 26C yeast specific → Ceramide 2 Phytosphingosinen C260 + H + 1D myo Inositol 1 phosphate in the cytosol. Inositol phosphorylceramide  ceramide 2  26C  phospholipase C, encoded by ISC1.
- Ceramide 2 Phytosphingosinen C260 + 0.01 phosphatidyl 1D myo inositol yeast specific → 0.01 1 2 Diacylglycerol yeast specific + 0.01 Inositol phosphorylceramide ceramide 2 26C yeast specific in the cytosol. Inositol phosphoryceramide synthase  ceramide 2  26C   yeast specific, encoded by AUR1.
- H2O + 0.01 Inositol phosphorylceramide ceramide 3 24C yeast specific → Ceramide 3 Phytosphingosinen C240OH + H + 1D myo Inositol 1 phosphate in the cytosol. Inositol phosphorylceramide  ceramide 3  24C  phospholipase C, encoded by ISC1.
- Ceramide 3 Phytosphingosinen C240OH + 0.01 phosphatidyl 1D myo inositol yeast specific → 0.01 1 2 Diacylglycerol yeast specific + 0.01 Inositol phosphorylceramide ceramide 3 24C yeast specific in the cytosol. Inositol phosphorylceramide synthase  ceramide 3  24C   yeast specific, encoded by AUR1.
- H2O + 0.01 Inositol phosphorylceramide ceramide 3 26C yeast specific → Ceramide 3 Phytosphingosinen C260OH + H + 1D myo Inositol 1 phosphate in the cytosol. Inositol phosphorylceramide  ceramide 3  26C  phospholipase C, encoded by ISC1.
- Ceramide 3 Phytosphingosinen C260OH + 0.01 phosphatidyl 1D myo inositol yeast specific → 0.01 1 2 Diacylglycerol yeast specific + 0.01 Inositol phosphorylceramide ceramide 3 26C yeast specific in the cytosol. Inositol phosphorylceramide synthase  ceramide 3  26C   yeast specific, encoded by AUR1.

Genes: ISC1, AUR1